One subsystem of Path2Models BMID000000140349, a genome-scale metabolic model of Neisseria meningitidis (strain alpha14): 2 reactions and 6 genes.
The model assigns no subsystems; reactions are grouped by the KEGG pathway of their KEGG reaction, so a group may be only a fragment of its pathway. Arrows are two-way because the pipeline did not curate directions.

1. L-Phenylalanine:2-oxoglutarate aminotransferase, EC 2.6.1.1, 2.6.1.24, 2.6.1.42, 2.6.1.5, 2.6.1.57, 2.6.1.58, 2.6.1.60, 2.6.1.7, 2.6.1.9
   2-oxoglutarate + L-phenylalanine ⇌ keto-phenylpyruvate + L-glutamate  (intracellular)
   Genes: NMO_1497 or NMO_1410 or NMO_0422 or MetaCyc_GJMX_424_MONOMER or MetaCyc_GJMX_1290_MONOMER or MetaCyc_GJMX_1494_MONOMER

2. L-phenylalanine:pyruvate aminotransferase, EC 2.6.1.58
   pyruvate + L-phenylalanine ⇌ keto-phenylpyruvate + L-alanine zwitterion  (intracellular)
   Genes: NMO_0422 or NMO_1410 or NMO_1497

Genes: NMO_1497, NMO_1410, NMO_0422, MetaCyc_GJMX_424_MONOMER, MetaCyc_GJMX_1290_MONOMER, MetaCyc_GJMX_1494_MONOMER

Subsystem: Tropane, piperidine and pyridine alkaloid biosynthesis